One subsystem of Model Exported from COBRA Toolbox (hongzhonglu/yeast_GEM_multi_omics_analysis), a genome-scale metabolic model of Saccharomyces cerevisiae S288C: 9 reactions and 2 genes.

- H2O + NAD + trans-3-Chloroallyl aldehyde ⇌ 2 H+ + NADH + trans-3-Chloroacrylic acid in the cytoplasm. Fatty aldehyde dehydrogenase HFD1 (EC 1.2.1.3), encoded by HFD1. added after new annotation (PR #142) | model.S(942,3664) curated (PR #222) | model.S(947,3664) curated (PR #222)
- H2O + NAD + cis-3-Chloroallyl aldehyde ⇌ 2 H+ + NADH + cis-3-Chloroacrylic acid in the cytoplasm. Fatty aldehyde dehydrogenase HFD1 (EC 1.2.1.3), encoded by HFD1. added after new annotation (PR #142) | model.S(942,3665) curated (PR #222) | model.S(947,3665) curated (PR #222)
- H2O + NAD + Chloroacetaldehyde ⇌ 2 H+ + NADH + Chloroacetic acid in the cytoplasm. Chloroacetaldehyde:NAD+ oxidoreductase, encoded by HFD1. added after new annotation (PR #142) | model.S(601,3666) curated (PR #222)
- H2O + NAD + Perillyl aldehyde ⇌ 2 H+ + NADH + Perillic acid in the cytoplasm. Aldehyde:NAD+ oxidoreductase, encoded by HFD1. added after new annotation (PR #142) | model.S(601,3667) curated (PR #222)
- H2O + methyl alpha-D-glucopyranoside ⇌ D-glucose + methanol in the cytoplasm. beta-glucosidase (methyl-alpha-D-glucoside), no gene assigned.
- D-arabinose + H+ + NADPH → NADP(+) + D-arabinitol in the cytoplasm. arabinose reductase (D-arabinose), no gene assigned. added after the Biolog update (PR #149); D-arabinose_C Source
- D-arabinose + NADP(+) → D-arabinono-1,4-lactone + H+ + NADPH in the cytoplasm. D-arabinose 1-dehydrogenase (NADP), encoded by ARA1.
- acetate + H+ + Hydroquinone → H2O + 4-hydroxyphenyl acetate in the cytoplasm. Carboxylic ester hydrolases, no gene assigned. metabolites observed in metabolomics data (PR #156)
- H+ + 3-oxopropanoate → acetaldehyde + CO2 in the cytoplasm. 3-oxopropanoate carboxy-lyase, no gene assigned. metabolites observed in metabolomics data (PR #156)

Subsystem: Alternate carbon metabolism